One subsystem of tarmod2 (hongzhonglu/AlphaGEM), a genome-scale metabolic model of Saccharomyces cerevisiae S288C: 6 reactions.

- NAD + 3-chlorobenzyl alcohol <-> H+ + NADH + 3-chlorobenzaldehyde in the cytosol. Putative aryl-alcohol dehydrogenase AAD3 (EC 1.1.1.-), encoded by unknown gene. added after new annotation (PR #142)
- NAD + 3-hydroxybenzyl alcohol <-> H+ + NADH + 3-hydroxybenzaldehyde in the cytosol. Putative aryl-alcohol dehydrogenase AAD3 (EC 1.1.1.-), encoded by unknown gene. added after new annotation (PR #142)
- NAD + 3-methylbenzyl alcohol <-> H+ + NADH + 3-methylbenzaldehyde in the cytosol. Putative aryl-alcohol dehydrogenase AAD3 (EC 1.1.1.-), encoded by unknown gene. KEGG R05347; MetaNetX MNXR94914. added after new annotation (PR #142)
- NAD + 4-isopropylbenzyl alcohol <-> H+ + NADH + p-cumic aldehyde in the cytosol. Putative aryl-alcohol dehydrogenase AAD3 (EC 1.1.1.-), encoded by unknown gene. added after new annotation (PR #142)
- NAD + 4-methylbenzyl alcohol <-> H+ + NADH + 4-methylbenzaldehyde in the cytosol. Putative aryl-alcohol dehydrogenase AAD3 (EC 1.1.1.-), encoded by unknown gene. added after new annotation (PR #142)
- NAD + benzyl alcohol <-> H+ + NADH + benzaldehyde in the cytosol. Benzyl alcohol:NAD+ oxidoreductase (EC 1.1.1.-), encoded by unknown gene. KEGG R01763; MetaNetX MNXR96362. added after new annotation (PR #142)

Subsystem: Methylglyoxal metabolism